BL (cumbof/muODE): even iso-branched-chain fatty acid biosynthesis
Organism: an organism or community that the file does not name
41 reactions and 6 genes.

- 2-Oxoglutarate + L-Leucine ⇌ L-Glutamate + 4MOP in the cytosol. L-Leucine:2-oxoglutarate aminotransferase (EC 2.6.1.42), encoded by CP001095_1_1625. KEGG R01090; MetaNetX MNXR96229.
- 2-Oxoglutarate + L-Valine ⇌ L-Glutamate + 3-Methyl-2-oxobutanoate in the cytosol. L-Valine:2-oxoglutarate aminotransferase (EC 2.6.1.42), encoded by CP001095_1_1625. KEGG R01214; MetaNetX MNXR96230.
- 2-Oxoglutarate + L-Isoleucine ⇌ L-Glutamate + 3MOP in the cytosol. L-Isoleucine:2-oxoglutarate aminotransferase (EC 2.6.1.42), encoded by CP001095_1_1625. KEGG R02199; MetaNetX MNXR96228.
- H+ + NADH + But-2-enoyl-[acyl-carrier protein] → NAD + Butyryl-ACP in the cytosol. Butyryl-[acyl-carrier protein]:malonyl-CoA C-acyltransferase(decarboxylating, oxoacyl- and enoyl-reducing) (EC 2.3.1.85, 2.3.1.86), encoded by CP001095_1_1054 or CP001095_1_1631 or CP001095_1_2346 or CP001095_1_425 or CP001095_1_607. KEGG R04429; MetaNetX MNXR108883.
- H+ + Butyryl-ACP + Malonyl-acyl-carrierprotein- → CO2 + 3-Oxohexanoyl-[acp] + ACP in the cytosol. butyryl-[acyl-carrier protein]:malonyl-[acyl-carrier-protein] C-acyltransferase (decarboxylating) (EC 2.3.1.85, 2.3.1.86), encoded by CP001095_1_1054 or CP001095_1_1631 or CP001095_1_425 or CP001095_1_607. KEGG R04952; MetaNetX MNXR109245.
- NADP + D-3-Hydroxyhexanoyl-[acp] ⇌ H+ + NADPH + 3-Oxohexanoyl-[acp] in the cytosol. (3R)-3-Hydroxyhexanoyl-[acyl-carrier-protein]:NADP+ oxidoreductase (EC 2.3.1.85, 2.3.1.86), encoded by CP001095_1_1054 or CP001095_1_1631 or CP001095_1_2346 or CP001095_1_425 or CP001095_1_607. KEGG R04953; MetaNetX MNXR94952.
- H+ + NADH + (2E)-Dodecenoyl-[acp] → NAD + Dodecanoyl-ACP in the cytosol. Dodecanoyl-[acyl-carrier protein]:malonyl-CoA C-acyltransferase(decarboxylating, oxoacyl- and enoyl-reducing) (EC 2.3.1.85, 2.3.1.86), encoded by CP001095_1_1054 or CP001095_1_1631 or CP001095_1_2346 or CP001095_1_425 or CP001095_1_607. KEGG R04724; MetaNetX MNXR109080.
- H+ + Dodecanoyl-ACP + Malonyl-acyl-carrierprotein- → CO2 + 3-oxotetradecanoyl-acp + ACP in the cytosol. dodecanoyl-[acyl-carrier-protein]:malonyl-[acyl-carrier-protein] C-acyltransferase (decarboxylating) (EC 2.3.1.85, 2.3.1.86), encoded by CP001095_1_1054 or CP001095_1_1631 or CP001095_1_425 or CP001095_1_607. KEGG R04726; MetaNetX MNXR109082.
- NADP + HMA ⇌ H+ + NADPH + 3-oxotetradecanoyl-acp in the cytosol. (3R)-3-Hydroxytetradecanoyl-[acyl-carrier-protein]:NADP+ oxidoreductase (EC 2.3.1.85, 2.3.1.86), encoded by CP001095_1_1054 or CP001095_1_1631 or CP001095_1_2346 or CP001095_1_425 or CP001095_1_607. KEGG R04566; MetaNetX MNXR94944.
- H2O + Dodecanoyl-ACP → H+ + ACP + ddca in the cytosol. Dodecanoyl-[acyl-carrier-protein] hydrolase (EC 3.1.2.21), no gene assigned. KEGG R04014; MetaNetX MNXR108591.
- D-3-Hydroxyhexanoyl-[acp] ⇌ H2O + (2E)-Hexenoyl-[acp] in the cytosol. (3R)-3-Hydroxybutanoyl-[acyl-carrier-protein] hydro-lyase (EC 2.3.1.85, 2.3.1.86), encoded by CP001095_1_1054 or CP001095_1_1631 or CP001095_1_2346 or CP001095_1_425 or CP001095_1_607. KEGG R04954; MetaNetX MNXR94887.
- H+ + NADH + (2E)-Hexenoyl-[acp] → NAD + Hexanoyl-ACP in the cytosol. Hexanoyl-[acyl-carrier protein]:malonyl-CoA C-acyltransferase(decarboxylating, oxoacyl- and enoyl-reducing) (EC 2.3.1.85, 2.3.1.86), encoded by CP001095_1_1054 or CP001095_1_1631 or CP001095_1_2346 or CP001095_1_425 or CP001095_1_607. KEGG R04955; MetaNetX MNXR109246.
- H+ + Hexanoyl-ACP + Malonyl-acyl-carrierprotein- → CO2 + 3-oxooctanoyl-acp + ACP in the cytosol. hexanoyl-[acyl-carrier protein]:malonyl-[acyl-carrier-protein] C-acyltransferase (decarboxylating) (EC 2.3.1.85, 2.3.1.86), encoded by CP001095_1_1054 or CP001095_1_1631 or CP001095_1_425 or CP001095_1_607. KEGG R04957; MetaNetX MNXR109248.
- NADP + (R)-3-Hydroxyoctanoyl-[acyl-carrier protein] ⇌ H+ + NADPH + 3-oxooctanoyl-acp in the cytosol. (3R)-3-Hydroxyoctanoyl-[acyl-carrier-protein]:NADP+ oxidoreductase (EC 2.3.1.85, 2.3.1.86), encoded by CP001095_1_1054 or CP001095_1_1631 or CP001095_1_2346 or CP001095_1_425 or CP001095_1_607. KEGG R04536; MetaNetX MNXR94953.
- H+ + NADPH + (2E)-Hexenoyl-[acp] → NADP + Hexanoyl-ACP in the cytosol. Hexanoyl-[acyl-carrier protein]:oxoacyl- and enoyl-reducing and thioester-hydrolysing) (EC 2.3.1.85, 2.3.1.86), encoded by CP001095_1_1054 or CP001095_1_1631 or CP001095_1_2346 or CP001095_1_425 or CP001095_1_607. KEGG R04956; MetaNetX MNXR109247.
- R-3-hydroxypalmitoyl-acyl-carrierprotein- ⇌ H2O + (2E)-Hexadecenoyl-[acp] in the cytosol. (3R)-3-Hydroxypalmitoyl-[acyl-carrier-protein] hydro-lyase (EC 2.3.1.85, 2.3.1.86), encoded by CP001095_1_1054 or CP001095_1_1631 or CP001095_1_2346 or CP001095_1_425 or CP001095_1_607. KEGG R04544; MetaNetX MNXR94881.
- H+ + NADH + (2E)-Hexadecenoyl-[acp] → NAD + hexadecanoyl-acp in the cytosol. Hexadecanoyl-[acyl-carrier protein]:malonyl-CoA C-acyltransferase(decarboxylating, oxoacyl- and enoyl-reducing) (EC 2.3.1.85, 2.3.1.86), encoded by CP001095_1_1054 or CP001095_1_1631 or CP001095_1_2346 or CP001095_1_425 or CP001095_1_607. KEGG R04969; MetaNetX MNXR109258.
- H+ + NADPH + (2E)-Hexadecenoyl-[acp] → NADP + hexadecanoyl-acp in the cytosol. Hexadecanoyl-[acyl-carrier protein:malonyl-CoA C-acyltransferase(decarboxylating, oxoacyl- and enoyl-reducing and thioester-hydrolysing) (EC 2.3.1.85, 2.3.1.86), encoded by CP001095_1_1054 or CP001095_1_1631 or CP001095_1_2346 or CP001095_1_425 or CP001095_1_607. KEGG R04970; MetaNetX MNXR109259.
- (R)-3-Hydroxyoctanoyl-[acyl-carrier protein] → H2O + (2E)-Octenoyl-[acp] in the cytosol. (3R)-3-Hydroxybutanoyl-[acyl-carrier-protein] hydro-lyase (EC 2.3.1.85, 2.3.1.86), encoded by CP001095_1_1054 or CP001095_1_1631 or CP001095_1_2346 or CP001095_1_425 or CP001095_1_607. KEGG R04537; MetaNetX MNXR94888.
- H+ + NADH + (2E)-Octenoyl-[acp] → NAD + Octanoyl-ACP in the cytosol. Octanoyl-[acyl-carrier protein]:malonyl-CoA C-acyltransferase(decarboxylating, oxoacyl- and enoyl-reducing) (EC 2.3.1.85, 2.3.1.86), encoded by CP001095_1_1054 or CP001095_1_1631 or CP001095_1_2346 or CP001095_1_425 or CP001095_1_607. KEGG R04958; MetaNetX MNXR109249.
- H+ + Octanoyl-ACP + Malonyl-acyl-carrierprotein- → CO2 + 3-oxodecanoyl-acp + ACP in the cytosol. Octanoyl-[acyl-carrier protein]:malonyl-[acyl-carrier-protein] C-acyltransferase (decarboxylating) (EC 2.3.1.85, 2.3.1.86), encoded by CP001095_1_1054 or CP001095_1_1631 or CP001095_1_425 or CP001095_1_607. KEGG R04960; MetaNetX MNXR109251.
- H+ + NADPH + 3-oxodecanoyl-acp → NADP + (R)-3-Hydroxydecanoyl-[acyl-carrier protein] in the cytosol. (3R)-3-Hydroxydecanoyl-[acyl-carrier-protein]:NADP+ oxidoreductase (EC 2.3.1.85, 2.3.1.86), encoded by CP001095_1_1054 or CP001095_1_1631 or CP001095_1_2346 or CP001095_1_425 or CP001095_1_607. KEGG R04534; MetaNetX MNXR94941.
- (R)-3-Hydroxydecanoyl-[acyl-carrier protein] ⇌ H2O + (2E)-Decenoyl-[acp] in the cytosol. (3R)-3-Hydroxybutanoyl-[acyl-carrier-protein] hydro-lyase (EC 2.3.1.85, 2.3.1.86), encoded by CP001095_1_1054 or CP001095_1_1631 or CP001095_1_2346 or CP001095_1_425 or CP001095_1_607. KEGG R04535; MetaNetX MNXR94876.
- H+ + NADH + (2E)-Decenoyl-[acp] → NAD + Decanoyl-ACP in the cytosol. Decanoyl-[acyl-carrier protein]:malonyl-CoA C-acyltransferase(decarboxylating, oxoacyl- and enoyl-reducing) (EC 2.3.1.85, 2.3.1.86), encoded by CP001095_1_1054 or CP001095_1_1631 or CP001095_1_2346 or CP001095_1_425 or CP001095_1_607. KEGG R04961; MetaNetX MNXR109252.
- H+ + Decanoyl-ACP + Malonyl-acyl-carrierprotein- → CO2 + 3-oxododecanoyl-acp + ACP in the cytosol. Decanoyl-[acyl-carrier protein]:malonyl-[acyl-carrier-protein] C-acyltransferase (decarboxylating) (EC 2.3.1.85, 2.3.1.86), encoded by CP001095_1_1054 or CP001095_1_1631 or CP001095_1_425 or CP001095_1_607. KEGG R04963; MetaNetX MNXR109254.
- NADP + D-3-Hydroxydodecanoyl-[acp] ⇌ H+ + NADPH + 3-oxododecanoyl-acp in the cytosol. (3R)-3-Hydroxydodecanoyl-[acyl-carrier-protein]:NADP+ oxidoreductase (EC 2.3.1.85, 2.3.1.86), encoded by CP001095_1_1054 or CP001095_1_1631 or CP001095_1_2346 or CP001095_1_425 or CP001095_1_607. KEGG R04964; MetaNetX MNXR94942.
- H2O + Decanoyl-ACP → H+ + ACP + Decanoate in the cytosol. fatty-acyl-ACP hydrolase (EC 3.1.2.14), no gene assigned. KEGG R08158; MetaNetX MNXR111735.
- H+ + NADPH + (2E)-Decenoyl-[acp] → NADP + Decanoyl-ACP in the cytosol. Decanoyl-[acyl-carrier protein]:malonyl-CoA C-acyltransferase(decarboxylating, oxoacyl- and enoyl-reducing and thioester-hydrolysing) (EC 2.3.1.85, 2.3.1.86), encoded by CP001095_1_1054 or CP001095_1_1631 or CP001095_1_2346 or CP001095_1_425 or CP001095_1_607. KEGG R04962; MetaNetX MNXR109253.
- H2O + Octanoyl-ACP → H+ + ACP + octanoate in the cytosol. fatty-acyl-ACP hydrolase (EC 3.1.2.14), no gene assigned. KEGG R08157; MetaNetX MNXR111734.
- H+ + NADPH + (2E)-Octenoyl-[acp] → NADP + Octanoyl-ACP in the cytosol. Octanoyl-[acyl-carrier protein]:malonyl-CoA C-acyltransferase(decarboxylating, oxoacyl- and enoyl-reducing and thioester-hydrolysing) (EC 2.3.1.85, 2.3.1.86), encoded by CP001095_1_1054 or CP001095_1_1631 or CP001095_1_2346 or CP001095_1_425 or CP001095_1_607. KEGG R04959; MetaNetX MNXR109250.
- HMA ⇌ H2O + (2E)-Tetradecenoyl-[acp] in the cytosol. (3R)-3-Hydroxypalmitoyl-[acyl-carrier-protein] hydro-lyase (EC 2.3.1.85, 2.3.1.86), encoded by CP001095_1_1054 or CP001095_1_1631 or CP001095_1_2346 or CP001095_1_425 or CP001095_1_607. KEGG R04568; MetaNetX MNXR94879.
- H+ + NADH + (2E)-Tetradecenoyl-[acp] → NAD + Myristoyl-ACP in the cytosol. Tetradecanoyl-[acyl-carrier protein]:malonyl-CoA C-acyltransferase(decarboxylating, oxoacyl- and enoyl-reducing) (EC 2.3.1.85, 2.3.1.86), encoded by CP001095_1_1054 or CP001095_1_1631 or CP001095_1_2346 or CP001095_1_425 or CP001095_1_607. KEGG R04966; MetaNetX MNXR109255.
- H+ + Myristoyl-ACP + Malonyl-acyl-carrierprotein- → CO2 + 3-oxohexadecanoyl-acp + ACP in the cytosol. Tetradecanoyl-[acyl-carrier protein]:malonyl-[acyl-carrier-protein] C-acyltransferase (decarboxylating) (EC 2.3.1.85, 2.3.1.86), encoded by CP001095_1_1054 or CP001095_1_1631 or CP001095_1_425 or CP001095_1_607. KEGG R04968; MetaNetX MNXR109257.
- NADP + R-3-hydroxypalmitoyl-acyl-carrierprotein- ⇌ H+ + NADPH + 3-oxohexadecanoyl-acp in the cytosol. (3R)-3-Hydroxypalmitoyl-[acyl-carrier-protein]:NADP+ oxidoreductase (EC 2.3.1.85, 2.3.1.86), encoded by CP001095_1_1054 or CP001095_1_1631 or CP001095_1_2346 or CP001095_1_425 or CP001095_1_607. KEGG R04543; MetaNetX MNXR94946.
- H2O + Myristoyl-ACP → H+ + ACP + Myristic acid in the cytosol. fatty-acyl-ACP hydrolase (EC 3.1.2.14), no gene assigned. KEGG R08159; MetaNetX MNXR111736.
- H+ + NADPH + (2E)-Tetradecenoyl-[acp] → NADP + Myristoyl-ACP in the cytosol. Tetradecanoyl-[acyl-carrier protein]:malonyl-CoA C-acyltransferase(decarboxylating, oxoacyl- and enoyl-reducing and thioester-hydrolysing) (EC 2.3.1.85, 2.3.1.86), encoded by CP001095_1_1054 or CP001095_1_1631 or CP001095_1_2346 or CP001095_1_425 or CP001095_1_607. KEGG R04967; MetaNetX MNXR109256.
- NADP + (R)-3-Hydroxybutanoyl-[acyl-carrier protein] ⇌ H+ + NADPH + Acetoacetyl-ACP in the cytosol. (3R)-3-Hydroxybutanoyl-[acyl-carrier protein]:NADP+ oxidoreductase (EC 2.3.1.85, 2.3.1.86), encoded by CP001095_1_1054 or CP001095_1_1631 or CP001095_1_2346 or CP001095_1_425 or CP001095_1_607. KEGG R04533; MetaNetX MNXR94951.
- H+ + Malonyl-acyl-carrierprotein- + Acetyl-ACP → CO2 + Acetoacetyl-ACP + ACP in the cytosol. Acyl-[acyl-carrier-protein]:malonyl-[acyl-carrier-protein] C-acyltransferase (decarboxylating) (EC 2.3.1.85, 2.3.1.86), encoded by CP001095_1_1054 or CP001095_1_1631 or CP001095_1_425 or CP001095_1_607. KEGG R04355; MetaNetX MNXR100912.
- H+ + NADPH + (2E)-Dodecenoyl-[acp] → NADP + Dodecanoyl-ACP in the cytosol. Dodecanoyl-[acyl-carrier protein]: malonyl-CoA C-acyltransferase(decarboxylating, oxoacyl- and enoyl-reducing and thioester-hydrolysing) (EC 2.3.1.85, 2.3.1.86), encoded by CP001095_1_1054 or CP001095_1_1631 or CP001095_1_2346 or CP001095_1_425 or CP001095_1_607. KEGG R04725; MetaNetX MNXR109081.
- H2O + Octadecanoyl-ACP → H+ + ACP + ocdca in the cytosol. fatty-acyl-ACP hydrolase (EC 3.1.2.14), no gene assigned.
- H2O + Stearoyl-[acyl-carrier protein] → H+ + ACP + ocdca in the cytosol. RXN-9548 (EC 3.1.2.14), no gene assigned.